Pseudomonas_aeruginosa_T63266_SEED_model (liaochen1988/Source_code_for_Pseudomonas_Metabolomics_Paper): Fatty Acid Degradation
Organism: Pseudomonas aeruginosa
7 reactions and 28 genes.
The model file names no subsystems; reactions are grouped by the subsystem or pathway that their identifiers have in BiGG, VMH, KEGG or MetaCyc, so a group may be only a fragment of its pathway.

- NAD + (S)-3-Hydroxybutyryl-CoA <=> NADH + H+ + Acetoacetyl-CoA in the cytosol_0. (S)-3-Hydroxybutanoyl-CoA:NAD+ oxidoreductase (EC 1.1.1.211, 1.1.1.35), encoded by ((fig|287.6635.peg.3642 or fig|287.6635.peg.2615 or fig|287.6635.peg.3528 or fig|287.6635.peg.1996 or fig|287.6635.peg.5729) and unknown gene) or (fig|287.6635.peg.1996 or fig|287.6635.peg.5729 or fig|287.6635.peg.2615 or fig|287.6635.peg.3642 or fig|287.6635.peg.3528).
- 2 Acetyl-CoA <=> CoA + Acetoacetyl-CoA in the cytosol_0. Acetyl-CoA:acetyl-CoA C-acetyltransferase (EC 2.3.1.9), encoded by (fig|287.6635.peg.1069 or fig|287.6635.peg.2616 or fig|287.6635.peg.3529 or fig|287.6635.peg.1997 or fig|287.6635.peg.1537 or fig|287.6635.peg.5305) or (fig|287.6635.peg.1537 or fig|287.6635.peg.3239 or fig|287.6635.peg.3529 or fig|287.6635.peg.2616 or fig|287.6635.peg.1419 or fig|287.6635.peg.1069).
- FAD + H+ + Glutaryl-CoA <=> CO2 + Crotonyl-CoA + FADH2 in the cytosol_0. Glutaryl-CoA:(acceptor) 2,3-oxidoreductase (decarboxylating) (EC 1.3.99.7), encoded by fig|287.6635.peg.479.
- Crotonyl-CoA + FADH2 => FAD + H+ + Butyryl-CoA in the cytosol_0. Butanoyl-CoA:oxygen 2-oxidoreductase (EC 1.3.3.6, 1.3.8.1, 1.3.99.-), encoded by fig|287.6635.peg.3224.
- (S)-3-Hydroxybutyryl-CoA <=> H2O + Crotonyl-CoA in the cytosol_0. (S)-3-Hydroxybutanoyl-CoA hydro-lyase (EC 4.2.1.-, 4.2.1.17, 4.2.1.55), encoded by fig|287.6635.peg.4420 or fig|287.6635.peg.3528 or fig|287.6635.peg.1565 or fig|287.6635.peg.2181 or fig|287.6635.peg.4424 or fig|287.6635.peg.4273 or fig|287.6635.peg.4836 or fig|287.6635.peg.5729 or fig|287.6635.peg.1996 or fig|287.6635.peg.2271.
- NAD + 1-Alcohol <=> NADH + H+ + RCHO in the cytosol_0. primary_alcohol:NAD+ oxidoreductase (EC 1.1.1.1, 1.1.1.71), encoded by fig|287.6635.peg.3117 or fig|287.6635.peg.2916 or fig|287.6635.peg.4125 or fig|287.6635.peg.5976 or fig|287.6635.peg.3249 or fig|287.6635.peg.5727.
- (S)-3-Hydroxybutyryl-CoA <=> (R)-3-Hydroxybutanoyl-CoA in the cytosol_0. (S)-3-Hydroxybutanoyl-CoA 3-epimerase (EC 5.1.2.3), encoded by (fig|287.6635.peg.1996 or fig|287.6635.peg.5729 or fig|287.6635.peg.3528) or (fig|287.6635.peg.1996 or fig|287.6635.peg.5729 or fig|287.6635.peg.3528).